Cardiolipin Biosynthesis CL(20:5(5Z,8Z,11Z,14Z,17Z)/20:3(11Z,14Z,17Z)/20:2(11Z,14Z)/18:0) (SMP0249058)

Organism: Homo sapiens
Category: Metabolite Pathway / Metabolic

Reactions among these elements
1. Dihydroxyacetone phosphate + NADH => Glycerol 3-phosphate + NAD; catalysed by Glycerol-3-phosphate dehydrogenase [NAD(+)], cytoplasmic (GPD1)
2. Eicosapentaenoyl-CoA + Glycerol 3-phosphate => Coenzyme A + LysoPA(20:5(5Z,8Z,11Z,14Z,17Z)/0:0); catalysed by Glycerol-3-phosphate acyltransferase (GPAM)

Proteins
Glycerol-3-phosphate dehydrogenase [NAD(+)], cytoplasmic (GPD1, P21695); 1-Acyl-sn-glycerol-3-phosphate acyltransferase epsilon (AGPAT5, Q9NUQ2); Phosphatidate cytidylyltransferase 2 (CDS2, O95674); CDP-diacylglycerol--glycerol-3-phosphate 3-phosphatidyltransferase, mitochondrial (PGS1, Q32NB8); Phosphatidylglycerophosphatase and protein-tyrosine phosphatase 1 (PTPMT1, Q8WUK0); Cardiolipin synthase (CRLS1, Q9UJA2); Glycerol-3-phosphate acyltransferase

Genes in the diagram
GPAM

Metabolites
Coenzyme A; Cytidine monophosphate; Cytidine triphosphate; Dihydroxyacetone phosphate; Eicosapentaenoyl-CoA; Eicosatrienoyl-CoA; Glycerol 3-phosphate; Hydrogen Ion; LysoPA(20:5(5Z,8Z,11Z,14Z,17Z)/0:0); NAD; NADH; PG(16:0/16:0); Phosphate; Pyrophosphate; Water

Description
Cardiolipin (CL) is an important component of the inner mitochondrial membrane where it constitutes about 20% of the total lipid composition. It is essential for the optimal function of numerous enzymes that are involved in mitochondrial energy metabolism (Wikipedia). Cardiolipin biosynthesis occurs mainly in the mitochondria, but there also exists an alternative synthesis route for CDP-diacylglycerol that takes place in the endoplasmic reticulum. This second route may supplement this pathway. All membrane-localized enzymes are coloured dark green in the image. First, dihydroxyacetone phosphate (or glycerone phosphate) from glycolysis is used by the cytosolic enzyme glycerol-3-phosphate dehydrogenase [NAD(+)] to synthesize sn-glycerol 3-phosphate. Second, the mitochondrial outer membrane enzyme glycerol-3-phosphate acyltransferase esterifies an acyl-group to the sn-1 position of sn-glycerol 3-phosphate to form 1-acyl-sn-glycerol 3-phosphate (lysophosphatidic acid or LPA). Third, the enzyme 1-acyl-sn-glycerol-3-phosphate acyltransferase converts LPA into phosphatidic acid (PA or 1,2-diacyl-sn-glycerol 3-phosphate) by esterifying an acyl-group to the sn-2 position of the glycerol backbone. PA is then transferred to the inner mitochondrial membrane to continue cardiolipin synthesis. Fourth, magnesium-dependent phosphatidate cytidylyltransferase catalyzes the conversion of PA into CDP-diacylglycerol. Fifth, CDP-diacylglycerol--glycerol-3-phosphate 3-phosphatidyltransferase synthesizes phosphatidylglycerophosphate (PGP). Sixth, phosphatidylglycerophosphatase and protein-tyrosine phosphatase dephosphorylates PGP to form phosphatidylglycerol (PG). Last, cardiolipin synthase catalyzes the synthesis of cardiolipin by transferring a phosphatidyl group from a second CDP-diacylglycerol to PG. It requires a divalent metal cation cofactor.

References
PMID 16678169, PMID 21173190, PMID 22409430, PMID 16460752, PMID 24549054, PMID 7772607, PMID 14702039, PMID 17974005